One subsystem of Weissella_cibaria (ChildrenGutMicrobialGEMs), a genome-scale metabolic model of Weissella cibaria: 3 reactions.

1. Acetoacetyl-CoA:acetate CoA-transferase, EC 2.8.3.-
   Acetate + Acetoacetyl-CoA <-> Acetyl-CoA + Acetoacetate  (cyrosol)

2. acetyl-CoA:phosphate acetyltransferase, EC 2.3.1.-
   H+ + Phosphate + Propionyl-CoA <-> CoA + Propionyl phosphate  (cyrosol)

3. ATP:acetate phosphotransferase, EC 2.7.2.1
   H+ + ATP + Propionate <-> ADP + Propionyl phosphate  (cyrosol)

Subsystem: Propanoate metabolism